One subsystem of AGORA2 Escherichia coli MS 84 1, a genome-scale metabolic model of Escherichia coli MS 84 1, version 2.01: 34 reactions and 70 genes.

1. L-Citramalyl-CoA hydro-lyase
   (3S)-citramalyl-CoA(5-) <-> H2O + itaconyl-CoA(5-)  (cytosol)
   Genes: HMPREF9536_RS19810

2. aldehyde dehydrogenase (aminoacetaldehyde, nad[c]), EC 1.2.1.3
   Aminoacetaldehyde + H2O + NAD+ <-> Glycine + 2 H+ + NADH  (cytosol)
   Genes: WP_001323994.1 or WP_000115944.1 or WP_000183978.1 or WP_001075711.1

3. (R)-Acetoin racemase
   (R)-Acetoin <-> (S)-Acetoin  (cytosol)
   Genes: HMPREF9536_RS01745 or WP_000816280.1

4. 2-Oxogluterate synthase, EC 1.2.4.2, 1.8.1.4, 2.3.1.61
   CO2 + NADH + Succinyl-CoA -> 2-Oxoglutarate + CoA + NAD+  (cytosol)
   Genes: HMPREF9536_RS03850 or HMPREF9536_RS03845

5. alcohol dehydrogenase (glycerol), EC 1.1.1.1
   D-Glyceraldehyde + H+ + NADH <-> Glycerol + NAD+  (cytosol)
   Genes: WP_000737352.1 or HMPREF9536_RS07420 or HMPREF9536_RS02440 or WP_024199058.1 or HMPREF9536_RS18155 or HMPREF9536_RS20870 or WP_000855625.1 or HMPREF9536_RS15115

6. Lactaldehyde Dehydrogenase, EC 1.2.1.22
   H2O + (S)-lactaldehyde + NAD+ -> 2 H+ + L-lactate + NADH  (cytosol)
   Genes: HMPREF9536_RS20875 or HMPREF9536_RS24585

7. S lactate acetaldehyde lyase formate forming
   L-lactate -> Acetaldehyde + Formate  (cytosol)
   Genes: HMPREF9536_RS10375

8. acetaldehyde dehydrogenase (acetylating), EC 1.2.1.10
   Acetaldehyde + CoA + NAD+ <-> Acetyl-CoA + H+ + NADH  (cytosol)
   Genes: WP_000044314.1 or HMPREF9536_RS15115 or HMPREF9536_RS17955

9. Acetyl-CoA:carbon-dioxide ligase (ADP-forming), EC 6.4.1.2
   Acetyl-CoA + Carboxybiotin-carboxyl-carrier protein -> Holocarboxylase (biotin covalent bound to Lys residue of apoC) + Malonyl-CoA  (cytosol)
   Genes: HMPREF9536_RS16870 and HMPREF9536_RS23865

10. Pyruvate-flavodoxin oxidoreductase (EC 1.2.7.-), EC 1.2.7.1
   Acetyl-CoA + CO2 + Reduced ferredoxin <-> CoA + Oxidized ferredoxin + H+ + Pyruvate  (cytosol)
   Genes: HMPREF9536_RS24745

11. 2-aceto-2-hydroxybutanoate synthase, EC 2.2.1.6
   2-Oxobutanoate + H+ + Pyruvate -> (S)-2-Aceto-2-hydroxybutanoate + CO2  (cytosol)
   Genes: WP_000168480.1 or WP_001315617.1

12. 4-hydroxy-2-oxohexanoate pyruvate-lyase (propanal-forming)
   Propanal + Pyruvate <-> 4-Hydroxy-2-oxohexanoate  (cytosol)
   Genes: HMPREF9536_RS18285 or WP_001013499.1

13. D-Lactate Dehydrogenase, EC 1.1.1.28
   D-lactate + NAD+ <-> H+ + NADH + Pyruvate  (cytosol)
   Genes: (WP_000097369.1 or HMPREF9536_RS24730 or HMPREF9536_RS23080) or (HMPREF9536_RS23080 or HMPREF9536_RS24730 or WP_000097369.1)

14. pyruvate formate lyase, EC 2.3.1.54
   CoA + Pyruvate -> Acetyl-CoA + Formate  (cytosol)
   Genes: (HMPREF9536_RS20240 or HMPREF9536_RS03055 or HMPREF9536_RS09035 or HMPREF9536_RS21495) or (HMPREF9536_RS20235 or HMPREF9536_RS21500 or HMPREF9536_RS03050)

15. phosphotransacetylase, EC 2.3.1.8
   Acetyl-CoA + phosphate <-> Acetyl phosphate + CoA  (cytosol)
   Genes: WP_000582978.1 or HMPREF9536_RS16965 or WP_000086722.1

16. acetate kinase, EC 2.7.2.1
   Acetate + ATP <-> Acetyl phosphate + ADP  (cytosol)
   Genes: (HMPREF9536_RS16970 or HMPREF9536_RS09040 or WP_000095707.1) or HMPREF9536_RS09040

17. acylphosphatase (2), EC 3.6.1.7
   Acetyl phosphate + H2O -> Acetate + H+ + phosphate  (cytosol)
   Genes: HMPREF9536_RS0125165

18. Pyrophosphate:acetate phosphotransferase
   Acetate + Diphosphate -> Acetyl phosphate + phosphate  (cytosol)
   Genes: HMPREF9536_RS18145 or HMPREF9536_RS19060 or WP_000855388.1 or WP_000661649.1

19. Formate-hydrogen lyase, EC 1.2.1.2, 1.12.1.2
   Formate + H+ -> CO2 + Hydrogen  (cytosol)

20. pyruvate oxidase, EC 1.2.2.2
   H2O + Pyruvate + Ubiquinone-8 -> Acetate + CO2 + Ubiquinol-8  (cytosol)
   Genes: HMPREF9536_RS22375

21. pyruvate oxidase, EC 1.2.3.3
   H+ + O2 + phosphate + Pyruvate -> Acetyl phosphate + CO2 + Hydrogen peroxide  (cytosol)
   Genes: WP_000815362.1

22. L-Lactate dehydrogenase, irreversible
   2 Ferricytochrome c + L-lactate -> 2 Ferrocytochrome C + 2 H+ + Pyruvate  (cytosol)
   Genes: HMPREF9536_RS01075

23. L-Lactate dehydrogenase (ubiquinone), EC 1.1.2.3
   L-lactate + Ubiquinone-8 -> Pyruvate + Ubiquinol-8  (cytosol)
   Genes: HMPREF9536_RS01075

24. L-Lactate dehydrogenase (menaquinone), EC 1.1.2.3
   L-lactate + Menaquinone 8 -> Menaquinol 8 + Pyruvate  (cytosol)
   Genes: HMPREF9536_RS01075

25. Lactaldehyde reductase (glycolaldehyde)
   glycolaldehyde + H+ + NADH <-> 1,2-Ethanediol + NAD+  (cytosol)
   Genes: WP_000013588.1 or HMPREF9536_RS05130

26. Malic Enzyme (NADP), EC 1.1.1.40
   L-malate + NADP+ -> CO2 + NADPH + Pyruvate  (cytosol)
   Genes: HMPREF9536_RS17915 or WP_000342642.1

27. Dihydroxyacetone phosphotransferase, EC 2.7.1.121
   glycerone + Phosphoenolpyruvate -> Dihydroxyacetone phosphate + Pyruvate  (cytosol)
   Genes: HMPREF9536_RS04205 or HMPREF9536_RS04205 or HMPREF9536_RS04205 or HMPREF9536_RS04210 or HMPREF9536_RS04205 or HMPREF9536_RS04215

28. Methylglyoxal Synthase, EC 4.2.3.3
   Dihydroxyacetone phosphate -> methylglyoxal + phosphate  (cytosol)
   Genes: WP_000424181.1 or HMPREF9536_RS20540

29. Lactoylglutathione Lyase, EC 4.4.1.5
   Reduced glutathione + methylglyoxal -> (R)-S-lactoylglutathionate(1-)  (cytosol)
   Genes: HMPREF9536_RS13765 or WP_001237796.1

30. Hydroxyacylglutathione Hydrolase, EC 3.1.2.6
   H2O + (R)-S-lactoylglutathionate(1-) -> Reduced glutathione + H+ + D-lactate  (cytosol)
   Genes: HMPREF9536_RS09290 or WP_001052738.1

31. D-Lactate dehydrogenase irreversible, EC 1.1.2.4, 1.1.2.5
   2 Ferricytochrome c + D-lactate -> 2 Ferrocytochrome C + 2 H+ + Pyruvate  (cytosol)
   Genes: HMPREF9536_RS24730 or HMPREF9536_RS23080 or WP_000097369.1

32. D-lactate dehydrogenase, EC 1.1.2.4
   D-lactate + Ubiquinone-8 -> Pyruvate + Ubiquinol-8  (cytosol)
   Genes: WP_000097369.1 or HMPREF9536_RS24730 or HMPREF9536_RS23080

33. phosphoenolpyruvate carboxylase, EC 4.1.1.31
   CO2 + H2O + Phosphoenolpyruvate -> H+ + Oxaloacetate + phosphate  (cytosol)
   Genes: WP_001005579.1 or HMPREF9536_RS21520

34. Pyrophosphate:oxaloacetate carboxy-lyase (transphosphorylating)
   Oxaloacetate + Diphosphate -> CO2 + Phosphoenolpyruvate + phosphate  (cytosol)
   Genes: WP_000122080.1 or HMPREF9536_RS05775

Subsystem: Pyruvate metabolism